UTI89 (AuReMe/MeneVal): D-sorbitol degradation I
Organism: an organism or community that the file does not name
3 reactions and 6 genes.

reaction | equation | compartment | EC | gene rule | PMID
RXN-7644: D-sorbitol 2-dehydrogenase | NAD+ + D-sorbitol <=> keto-D-fructose + NADH + H+ | cytosol | - | (UTI89_C2864) or (UTI89_C1970) or (UTI89_C1972) | -
RXN-14515 | keto-D-fructose => β-D-fructofuranose | cytosol | - | - | -
FRUCTOKINASE-RXN: hypothetical protein | β-D-fructofuranose + ATP => H+ + β-D-fructofuranose 6-phosphate + ADP | cytosol | - | (UTI89_C0415) or (UTI89_C3698 and UTI89_C3691) | -